4_gapfilling_aucome (AuReMe/MeneVal): 6-hydroxymethyl-dihydropterin diphosphate biosynthesis I
Organism: an organism or community that the file does not name
3 reactions and 5 genes.

1. GTP cyclohydrolase I
   H2O + GTP -> H+ + formate + 7,8-dihydroneopterin 3'-triphosphate  (cytosol)
   Genes: (c2688) or (c3360)

2. Dihydroneopterin aldolase
   D-erythro-7,8-dihydroneopterin -> 6-(hydroxymethyl)-7,8-dihydropterin + glycolaldehyde  (cytosol)
   Genes: (c3808) or (c2846)

3. 2-amino-4-hydroxy-6- hydroxymethyldihydropteridine pyrophosphokinase
   6-(hydroxymethyl)-7,8-dihydropterin + ATP -> H+ + (7,8-dihydropterin-6-yl)methyl diphosphate + AMP  (cytosol)
   Genes: c0175

Genes: c2688, c3360, c3808, c2846, c0175